One subsystem of BmicrotiRI (maureencarey/paradigm), a genome-scale metabolic model of an organism or community that the file does not name: 63 reactions and 44 genes.
The model file names no subsystems; reactions are grouped by the subsystem or pathway that their identifiers have in BiGG, VMH, KEGG or MetaCyc, so a group may be only a fragment of its pathway.

- ATP + Dihydropteroate + L-Glutamate → ADP + 7,8-Dihydrofolate + H+ + Phosphate in the cytosol. Dihydrofolate synthase (EC 6.3.2.17, 6.3.2.12), encoded by BmR1_04g09075-t32_1-p1.
- 7,8-Dihydrofolate + H+ + NADPH → NADP+ + 5,6,7,8-Tetrahydrofolate in the cytosol. Dihydrofolate reductase (EC 1.5.1.3), encoded by BMR1_02g03680-t32_1-p1.
- D-Erythrose 4-phosphate + H2O + NAD+ → 4-Phospho-D-erythronate + 2 H+ + NADH in the cytosol. Erythrose 4-phosphate dehydrogenase (EC 1.2.1.72), encoded by BMR1_01G00230-t32_1-p1 or BMR1_01G00234-t32_1-p1.
- ATP + L-Glutamate + TRNA (Glu) → AMP + L-Glutamyl-tRNA(Glu) + Diphosphate in the cytosol. Glutamyl-tRNA synthetase (EC 6.1.1.24, 6.1.1.17), encoded by BMR1_03g03495-t32_1-p1 or BmR1_04g04960-t32_1-p1.
- Oxidized glutathione + H+ + NADPH → 2 Reduced glutathione + NADP+ in the cytosol. Glutathione oxidoreductase (EC 1.8.1.7), encoded by BMR1_02g03520-t32_1-p1.
- ATP + Lipoate → Lipoyl-AMP + Diphosphate in the cytosol. Lipoate-ATP adenylate transferase (EC 2.7.7.63, 6.3.1.20), encoded by BMR1_03g02215-t32_1-p1.
- Lipoyl-AMP → AMP + Lipoate (protein bound) in the cytosol. Lipoyl-adenylate protein ligase, encoded by BMR1_03g02215-t32_1-p1.
- ATP + NAD+ → ADP + H+ + NADP+ in the cytosol. NAD kinase (EC 2.7.1.23), encoded by BMR1_03g04780-t32_1-p1.
- ATP + (R)-Pantothenate → D-4'-Phosphopantothenate + ADP + H+ in the cytosol. Pantothenate kinase (EC 2.7.1.33), encoded by BMR1_02g03650-t32_1-p1.
- 2 5-Amino-4-oxopentanoate → 2 H2O + H+ + Porphobilinogen in the cytosol. Porphobilinogen synthase (EC 4.2.1.24), encoded by BMR1_02g02930-t32_1-p1.
- ATP + Riboflavin → ADP + FMN + H+ in the cytosol. Riboflavin kinase (EC 2.7.1.26), encoded by BMR1_02g04220-t32_1-p1.
- FMN + H+ + NADPH → Reduced FMN + NADP+ in the cytosol. FMN reductase (EC 1.5.1.39, 1.5.1.-, 1.5.1.38), encoded by BMR1_02g03610-t32_1-p1 or BMR1_03g03990-t32_1-p1.
- ATP + H+ + L-Serine → Diphosphate + L-seryl-AMP in the cytosol. (L-seryl)adenylate synthase, encoded by BMR1_03g00530-t32_1-p1.
- 2-Octaprenyl-3-methyl-5-hydroxy-6-methoxy-1,4-benzoquinol + S-Adenosyl-L-methionine → S-Adenosyl-L-homocysteine + H+ + Ubiquinol-8 in the cytosol. 3-Dimethylubiquinonol 3-methyltransferase (EC 2.1.1.64), encoded by BMR1_03g02105-t32_1-p1.
- ATP + Dephospho-CoA → ADP + CoA + H+ in the cytosol. Dephospho-CoA kinase (EC 2.7.1.24), encoded by BMR1_03g03890-t32_1-p1.
- H+ + NADPH + Riboflavin → NADP+ + Reduced riboflavin in the cytosol. Flavin reductase (EC 1.5.1.41, 1.5.1.30), encoded by BMR1_02g03610-t32_1-p1 or BMR1_03g03990-t32_1-p1.
- ATP + H+ + Octanoate (n-C8:0) → AMP + Octanoate (protein bound) + Diphosphate in the cytosol. Octanoate non-lipoylated apo domain ligase, encoded by BMR1_03g02215-t32_1-p1.
- H+ + NADPH + 3-Oxo-glutaryl-[acyl-carrier protein] methyl ester → 3-Hydroxyglutaryl-[acyl-carrier protein] methyl ester + NADP+ in the cytosol. 3-Oxo-glutaryl-[ACP] methyl ester reductase, encoded by BmR1_04g06415-t32_1-p1.
- H+ + NADPH + 3-Oxo-pimeloyl-[acyl-carrier protein] methyl ester → 3-Hydroxypimeloyl-[acyl-carrier protein] methyl ester + NADP+ in the cytosol. 3-Oxo-pimeloyl-[ACP] methyl ester reductase, encoded by BmR1_04g06415-t32_1-p1.
- FAD + H+ + NADPH → FADH2 + NADP+ in the cytosol. FAD reductase (EC 1.5.1.45, 1.5.1.30), encoded by BMR1_02g03610-t32_1-p1 or BMR1_03g03990-t32_1-p1.
- ATP + L-Cysteine + L-Glutamate → ADP + Gamma-L-Glutamyl-L-cysteine + H+ + Phosphate in the cytosol. Gamma-glutamylcysteine synthetase (EC 6.3.2.2), encoded by BMR1_02g02280-t32_1-p1.
- 2-Octaprenylphenol + 0.5 O2 → 2-Octaprenyl-6-hydroxyphenol in the cytosol. 2-Octaprenylphenol hydroxylase, encoded by BMR1_03g02265-t32_1-p1.
- 2-Octaprenyl-6-hydroxyphenol + S-Adenosyl-L-methionine → 2-Octaprenyl-6-methoxyphenol + S-Adenosyl-L-homocysteine + H+ in the cytosol. 2-octaprenyl-6-hydroxyphenol methylase (EC 2.1.1.222), encoded by BMR1_03g02105-t32_1-p1.
- 2-Demethylmenaquinol 8 + S-Adenosyl-L-methionine → S-Adenosyl-L-homocysteine + H+ + Menaquinol 8 in the cytosol. S-adenosylmethione:2-demthylmenaquinole methyltransferase (menaquinone 8) (EC 2.1.1.163), encoded by BmR1_04g06695-t32_1-p1.
- 2-Amino-4-hydroxy-6-(erythro-1,2,3-trihydroxypropyl)dihydropteridine triphosphate + H2O → Dihydroneopterin monophosphate + H+ + Diphosphate in the cytosol. Dihydroneopterin triphosphate pyrophosphatase (EC 3.6.1.67), encoded by BMR1_01G00820-t32_1-p1.
- Dihydroneopterin monophosphate + H2O → Dihydroneopterin + Phosphate in the cytosol. Dihydroneopterin monophosphate dephosphorylase (EC 3.6.1.-), encoded by BMR1_01G00820-t32_1-p1 or BMR1_02g01970-t32_1-p1.
- 2-Octaprenyl-6-methoxy-1,4-benzoquinol + S-Adenosyl-L-methionine → 2-Octaprenyl-3-methyl-6-methoxy- 1,4-benzoquinol + S-Adenosyl-L-homocysteine + H+ in the cytosol. 2-Octaprenyl-6-methoxy-benzoquinol methylase (EC 2.1.1.201), encoded by BmR1_04g06695-t32_1-p1.
- O2 + Pyridoxine 5'-phosphate → Hydrogen peroxide + Pyridoxal 5'-phosphate in the cytosol. Pyridoxine 5'-phosphate oxidase (EC 1.4.3.5), encoded by BmR1_04g07405-t32_1-p1.
- D-Alanine + Pyridoxal 5'-phosphate → Pyridoxamine 5'-phosphate + Pyruvate in the cytosol. D-alanine transaminase, encoded by BMR1_02g01250-t32_1-p1.
- H2O + O2 + Pyridoxamine 5'-phosphate → Hydrogen peroxide + Ammonium + Pyridoxal 5'-phosphate in the cytosol. Pyridoxamine 5'-phosphate oxidase (EC 1.4.3.5), encoded by BmR1_04g07405-t32_1-p1.
- L-Alanine + Pyridoxal 5'-phosphate → Pyridoxamine 5'-phosphate + Pyruvate in the cytosol. Alanine transaminase, encoded by BMR1_02g01250-t32_1-p1.
- Glyceraldehyde 3-phosphate + H+ + Pyruvate → CO2 + 1-deoxy-D-xylulose 5-phosphate in the cytosol. 1-deoxy-D-xylulose 5-phosphate synthase (EC 2.2.1.7), encoded by BMR1_03g00540-t32_1-p1.
- 1-deoxy-D-xylulose 5-phosphate + H+ + NADPH → 2-C-methyl-D-erythritol 4-phosphate + NADP+ in the cytosol. 1-deoxy-D-xylulose reductoisomerase (EC 1.1.1.267), encoded by BMR1_02g02665-t32_1-p1.
- 2-C-methyl-D-erythritol 4-phosphate + CTP + H+ → 4-(cytidine 5'-diphospho)-2-C-methyl-D-erythritol + Diphosphate in the cytosol. 2-C-methyl-D-erythritol 4-phosphate cytidylyltransferase (EC 2.7.7.60), encoded by BMR1_01G02480-t32_1-p1.
- 4-(cytidine 5'-diphospho)-2-C-methyl-D-erythritol + ATP → 2-phospho-4-(cytidine 5'-diphospho)-2-C-methyl-D-erythritol + ADP + H+ in the cytosol. 4-(cytidine 5'-diphospho)-2-C-methyl-D-erythritol kinase (EC 2.7.1.148), encoded by BMR1_03g01890-t32_1-p1.
- 2-phospho-4-(cytidine 5'-diphospho)-2-C-methyl-D-erythritol → 2-C-methyl-D-erythritol 2,4-cyclodiphosphate + CMP in the cytosol. 2-C-methyl-D-erythritol 2,4-cyclodiphosphate synthase (EC 4.6.1.12), encoded by BmR1_04g05000-t32_1-p1.
- 2-C-methyl-D-erythritol 2,4-cyclodiphosphate + 2 Flavodoxin reduced + H+ → 2 Flavodoxin semi oxidized + 1-hydroxy-2-methyl-2-(E)-butenyl 4-diphosphate + H2O in the cytosol. 2C-methyl-D-erythritol 2,4 cyclodiphosphate dehydratase, encoded by BMR1_03g01825-t32_1-p1.
- 1-hydroxy-2-methyl-2-(E)-butenyl 4-diphosphate + H+ + NADH → Dimethylallyl diphosphate + H2O + NAD+ in the cytosol. 1-hydroxy-2-methyl-2-(E)-butenyl 4-diphosphate reductase (dmpp) (EC 1.17.1.2), encoded by BmR1_04g05255-t32_1-p1.
- Dimethylallyl diphosphate + Isopentenyl diphosphate → Geranyl diphosphate + Diphosphate in the cytosol. Dimethylallyltranstransferase (EC 2.5.1.1), encoded by BMR1_01G00130-t32_1-p1 or BMR1_01G01090-t32_1-p1.
- Geranyl diphosphate + Isopentenyl diphosphate → Farnesyl diphosphate + Diphosphate in the cytosol. Geranyltranstransferase (EC 2.5.1.10), encoded by BMR1_01G00130-t32_1-p1 or BMR1_01G01090-t32_1-p1.
- Farnesyl diphosphate + 5 Isopentenyl diphosphate → All-trans-Octaprenyl diphosphate + 5 Diphosphate in the cytosol. Octaprenyl pyrophosphate synthase (EC 2.5.1.90), encoded by BMR1_01G01090-t32_1-p1.
- 4-Hydroxybenzoate + All-trans-Octaprenyl diphosphate → 3-Octaprenyl-4-hydroxybenzoate + Diphosphate in the cytosol. Hydroxybenzoate octaprenyltransferase (EC 2.5.1.39), encoded by BmR1_04g09587-t32_1-p1.
- Farnesyl diphosphate + 8 Isopentenyl diphosphate → 8 Diphosphate + Undecaprenyl diphosphate in the cytosol. Undecaprenyl diphosphate synthase (EC 2.5.1.31), encoded by BMR1_01G01680-t32_1-p1.
- Farnesyl diphosphate + H2O + Protoheme C34H30FeN4O4 → Heme O C49H56FeN4O5 + Diphosphate in the cytosol. Heme O synthase (EC 2.5.1.-), encoded by BmR1_04g08725-t32_1-p1.
- H2O + Heme O C49H56FeN4O5 → 4 H+ + Heme A C49H55FeN4O6 in the cytosol. Heme A synthase (EC 1.3), no gene assigned.
- 1-hydroxy-2-methyl-2-(E)-butenyl 4-diphosphate + H+ + NADH → H2O + Isopentenyl diphosphate + NAD+ in the cytosol. 1-hydroxy-2-methyl-2-(E)-butenyl 4-diphosphate reductase (ipdp) (EC 1.17.1.2), encoded by BmR1_04g05255-t32_1-p1.
- 2-C-methyl-D-erythritol 2,4-cyclodiphosphate + NADH → 1-hydroxy-2-methyl-2-(E)-butenyl 4-diphosphate + H2O + NAD+ in the cytosol. 2C-methyl-D-erythritol 2,4 cyclodiphosphate dehydratase, encoded by BMR1_03g01825-t32_1-p1.
- ATP + L-Cysteine + 1-deoxy-D-xylulose 5-phosphate + L-Tyrosine → 4-Hydroxy-benzyl alcohol + 4-Methyl-5-(2-phosphoethyl)-thiazole + L-Alanine + AMP + CO2 + H2O + H+ + Diphosphate in the cytosol. Thiazole phosphate synthesis, encoded by (BMR1_02g03465-t32_1-p1 and BmR1_04g05155-t32_1-p1) or BMR1_02g03465-t32_1-p1 or BMR1_03g04230-t32_1-p1.
- ATP + Dehydroglycine + 1-deoxy-D-xylulose 5-phosphate + H+ + IscS with bound sulfur + NADPH → 4-Methyl-5-(2-phosphoethyl)-thiazole + AMP + CO2 + 2 H2O + IscS sulfur acceptor protein + NADP+ + Diphosphate in the cytosol. Thiazole phosphate synthesis, encoded by BMR1_02g03465-t32_1-p1 or BMR1_03g04230-t32_1-p1.
- L-Cysteine + IscS sulfur acceptor protein → L-Alanine + IscS with bound sulfur in the cytosol. ISC Cysteine desulfuration, encoded by BMR1_03g04230-t32_1-p1.
- IscS with bound sulfur + MoaD Protein with bound AMP + NADH → AMP + IscS sulfur acceptor protein + MoaD Protein with thiocarboxylate + NAD+ in the cytosol. MoaD sulfuration (nadh, assumed), encoded by BMR1_03g04230-t32_1-p1.
- FADH2 + 2 Fe2+ + 2 IscS with bound sulfur + IscU scaffold protein → FAD + 6 H+ + 2 IscS sulfur acceptor protein + IscU with bound [2Fe-2S] cluster in the cytosol. ISC [2Fe-2S] Synthesis, encoded by (BMR1_02g00446-t32_1-p1 and BMR1_03g04230-t32_1-p1) or BMR1_02g00446-t32_1-p1 or BMR1_03g04230-t32_1-p1.
- FADH2 + 2 Fe2+ + 2 IscS with bound sulfur + IscU with bound [2Fe-2S] cluster → FAD + 6 H+ + 2 IscS sulfur acceptor protein + IscU with two bound [2Fe-2S] clusters in the cytosol. ISC [2Fe-2S] Synthesis II, encoded by (BMR1_02g00446-t32_1-p1 and BMR1_03g04230-t32_1-p1) or BMR1_02g00446-t32_1-p1 or BMR1_03g04230-t32_1-p1.
- FADH2 + 2 H+ + IscU with two bound [2Fe-2S] clusters → FAD + IscU with bound [4Fe-4S] cluster in the cytosol. ISC [4Fe-4S] Reduction, encoded by BMR1_02g00446-t32_1-p1.
- 4 H+ + IscU with bound [4Fe-4S] cluster → [4Fe-4S] iron-sulfur cluster + IscU scaffold protein in the cytosol. ISC [4Fe-4S] Transfer, encoded by (BMR1_02g00446-t32_1-p1 and BmR1_04g06260-t32_1-p1) or BMR1_02g00446-t32_1-p1 or BmR1_04g06260-t32_1-p1.
- [2Fe-1S] desulfurated iron-sulfur cluster + IscS with bound sulfur + IscU scaffold protein → 4 H+ + IscS sulfur acceptor protein + IscU with bound [2Fe-2S] cluster in the cytosol. ISC [2Fe-2S] regeneration, encoded by (BMR1_02g00446-t32_1-p1 and BMR1_03g04230-t32_1-p1) or BMR1_02g00446-t32_1-p1 or BMR1_03g04230-t32_1-p1.
- 4 H+ + IscU with bound [2Fe-2S] cluster → [2Fe-2S] iron-sulfur cluster + IscU scaffold protein in the cytosol. ISC [2Fe-2S] Transfer, encoded by (BMR1_02g00446-t32_1-p1 and BmR1_04g06260-t32_1-p1) or BMR1_02g00446-t32_1-p1 or BmR1_04g06260-t32_1-p1.
- ATP + CoA + O-Succinylbenzoate → AMP + Diphosphate + O-Succinylbenzoyl-CoA in the cytosol. O-succinylbenzoate-CoA ligase (EC 6.2.1.26), encoded by BMR1_01G02785-t32_1-p1 or BMR1_03g00530-t32_1-p1.
- 2-Demethylmenaquinone 8 + S-Adenosyl-L-methionine → S-Adenosyl-L-homocysteine + H+ + Menaquinone 8 in the cytosol. S-adenosylmethione:2-demethylmenaquinone methyltransferase, encoded by BmR1_04g06695-t32_1-p1.
- ATP + FADH2 + 2 Fe2+ + H2O + SufBCD with bound [2Fe-2S] cluster + 2 SufSE with bound sulfur → ADP + FAD + 7 H+ + Phosphate + SufBCD with two bound [2Fe-2S] clusters + 2 SufSE sulfur acceptor complex in the cytosol. SUF [2Fe-2S] Synthesis II, encoded by BMR1_03g01415-t32_1-p1.
- L-Cysteine + SufSE sulfur acceptor complex → L-Alanine + SufSE with bound sulfur in the cytosol. SUF Cysteine desulfuration, encoded by BMR1_03g01415-t32_1-p1.
- [2Fe-1S] desulfurated iron-sulfur cluster + ATP + H2O + SufBCD scaffold complex + SufSE with bound sulfur → ADP + 5 H+ + Phosphate + SufBCD with bound [2Fe-2S] cluster + SufSE sulfur acceptor complex in the cytosol. SUF [2Fe-2S] regeneration, encoded by BMR1_03g01415-t32_1-p1.
- ATP + FADH2 + 2 Fe2+ + H2O + SufBCD scaffold complex + 2 SufSE with bound sulfur → ADP + FAD + 7 H+ + Phosphate + SufBCD with bound [2Fe-2S] cluster + 2 SufSE sulfur acceptor complex in the cytosol. SUF [2Fe-2S] Synthesis, encoded by BMR1_03g01415-t32_1-p1.

Subsystem: Cofactor and Prosthetic Group Biosynthesis